Murein Recycling in an organism or community that the file does not name
Subsystem of W293_S158.asm1 (Gibbons-Lab/2023_cdiff_venturelli), a genome-scale metabolic model of an organism or community that the file does not name. It holds 16 reactions and 7 genes.
The model file names no subsystems; reactions are grouped by the subsystem or pathway that their identifiers have in BiGG, VMH, KEGG or MetaCyc, so a group may be only a fragment of its pathway.

1. D-alanine-D-alanine dipeptidase, EC 3.4.13.22
   D-Alanyl-D-alanine + H2O → 2 D-Alanine  (cytosol)
   Genes: W293_S158_k141_14_9

2. Murein D,D-endopeptidase (murein4px4p) (periplasm)
   H2O + Two disacharide linked murein units, tetrapeptide corsslinked tetrapeptide (A2pm->D-ala) (middle of chain) → Two linked disacharide tetrapeptide murein units (uncrosslinked, middle of chain)  (periplasm)

3. Murein lytic transglycosylase (murein4p4p) (periplasm)
   Two linked disacharide tetrapeptide murein units (uncrosslinked, middle of chain) → 2 N-Acetyl-D-glucosamine(anhydrous)N-Acetylmuramyl-tetrapeptide  (periplasm)
   Genes: W293_S158_k141_59_16

4. N-Acetyl-D-glucosamine(anhydrous)N-Acetylmuramyl-tetrapeptide amidase (periplasm)
   N-Acetyl-D-glucosamine(anhydrous)N-Acetylmuramyl-tetrapeptide + H2O → L-alanine-D-glutamate-meso-2,6-diaminoheptanedioate-D-alanine + N-Acetyl-D-glucosamine(anhydrous)N-Acetylmuramic acid  (periplasm)

5. Tetrapeptide (LalaDgluMdapDala) transport via ABC system (periplasm)
   L-alanine-D-glutamate-meso-2,6-diaminoheptanedioate-D-alanine [periplasm] + ATP [cytosol] + H2O [cytosol] → L-alanine-D-glutamate-meso-2,6-diaminoheptanedioate-D-alanine [cytosol] + ADP [cytosol] + H+ [cytosol] + Phosphate [cytosol]
   Genes: W293_S158_k141_55_375 and W293_S158_k141_55_379

6. Tetrapeptide L,D-carboxypeptidase
   L-alanine-D-glutamate-meso-2,6-diaminoheptanedioate-D-alanine + H2O → L-alanine-D-glutamate-meso-2,6-diaminoheptanedioate + D-Alanine  (cytosol)
   Genes: W293_S158_k141_81_79

7. UDP-N-acetylmuramate:L-alanyl-gamma-D-glutamyl-meso-diaminopimelate ligase
   L-alanine-D-glutamate-meso-2,6-diaminoheptanedioate + ATP + UDP-N-acetylmuramate → ADP + H+ + Phosphate + UDP-N-acetylmuramoyl-L-alanyl-D-gamma-glutamyl-meso-2,6-diaminopimelate  (cytosol)

8. UDP-N-acetylmuramate:L-alanyl-gamma-D-glutamyl-meso-diaminopimelate-D-alanine ligase
   L-alanine-D-glutamate-meso-2,6-diaminoheptanedioate-D-alanine + ATP + UDP-N-acetylmuramate → ADP + H+ + Phosphate + UDP-N-acetylmuramoyl-L-alanyl-D-gamma-glutamyl-meso-2,6-diaminopimelate-D-alanine  (cytosol)

9. UDP-N-acetylmuramoyl-L-alanyl-D-gamma-glutamyl-meso-2,6-diaminopimelate-D-alanine L,D-carboxypeptidase
   H2O + UDP-N-acetylmuramoyl-L-alanyl-D-gamma-glutamyl-meso-2,6-diaminopimelate-D-alanine → D-Alanine + UDP-N-acetylmuramoyl-L-alanyl-D-gamma-glutamyl-meso-2,6-diaminopimelate  (cytosol)
   Genes: W293_S158_k141_81_79

10. GlcNAc-anhMurNAc transport in via proton symport (periplasm)
   N-Acetyl-D-glucosamine(anhydrous)N-Acetylmuramic acid [periplasm] + H+ [periplasm] → N-Acetyl-D-glucosamine(anhydrous)N-Acetylmuramic acid [cytosol] + H+ [cytosol]

11. N-Acetyl-D-glucosamine(anhydrous)N-Acetylmuramyl beta -1,4-N-acetylglucosaminidase
   N-Acetyl-D-glucosamine(anhydrous)N-Acetylmuramic acid + H2O → N-Acetyl-D-glucosamine + 1,6-anhydrous-N-Acetylmuramate  (cytosol)

12. N-acetylglucosamine kinase, EC 2.7.1.59
   N-Acetyl-D-glucosamine + ATP → N-Acetyl-D-glucosamine 6-phosphate + ADP + H+  (cytosol)
   Genes: W293_S158_k141_14_53

13. 1,6-anhydrous-N-Acetylmuramate kinase
   1,6-anhydrous-N-Acetylmuramate + ATP + H2O → N-acetylmuramate 6-phosphate + ADP + H+  (cytosol)
   Genes: W293_S158_k141_82_150

14. Murein L,D-endopeptidase (murein5px3p) (periplasm)
   H2O + Two disacharide linked murein units, pentapeptide corsslinked tripeptide (A2pm->A2pm) (middle of chain) → Two linked disacharide pentapeptide and tripeptide murein units (uncrosslinked, middle of chain)  (periplasm)

15. Murein lytic transglycosylase (murein4p3p) (periplasm)
   Two linked disacharide tetrapeptide and tripeptide murein units (uncrosslinked, middle of chain) → N-Acetyl-D-glucosamine(anhydrous)N-Acetylmuramyl-tripeptide + N-Acetyl-D-glucosamine(anhydrous)N-Acetylmuramyl-tetrapeptide  (periplasm)
   Genes: W293_S158_k141_59_16

16. N-Acetyl-D-glucosamine(anhydrous)N-Acetylmuramyl-tripeptide amidase (periplasm)
   N-Acetyl-D-glucosamine(anhydrous)N-Acetylmuramyl-tripeptide + H2O → L-alanine-D-glutamate-meso-2,6-diaminoheptanedioate + N-Acetyl-D-glucosamine(anhydrous)N-Acetylmuramic acid  (periplasm)

Genes: W293_S158_k141_81_79, W293_S158_k141_55_375, W293_S158_k141_55_379, W293_S158_k141_14_53, W293_S158_k141_14_9, W293_S158_k141_82_150, W293_S158_k141_59_16